# Biosynthesis of secondary metabolites - Bacillus cereus B4264 (part 1 of 3)
KEGG pathway bcb01110
Organism: Bacillus cereus B4264 (Prokaryotes > Bacteria > Bacilli > Bacillus)
Genes are placed on KEGG's reference pathway by orthology. The organism may not use every step.
Class: Pathway map

[Valine/isoleucine biosynthesis, pyruvate => valine / 2-oxobutanoate => isoleucine (module M00019, complete in this genome)]
1. Pyruvate <=> (S)-2-Acetolactate. (S)-2-Acetolactate + CO2 <=> 2 Pyruvate (R00226, EC 2.2.1.6). Catalysed by acetolactate synthase I/II/III large subunit: alsS (BCB4264_A0920), ilvB (BCB4264_A1450), ilvB2 (BCB4264_A1851); acetolactate synthase I/III small subunit: ilvN (BCB4264_A1451), BCB4264_A1852.
2. (S)-2-Acetolactate <=> 3-Hydroxy-3-methyl-2-oxobutanoic acid (R05071, EC 1.1.1.86). Catalysed by ketol-acid reductoisomerase: ilvC1 (BCB4264_A1452), ilvC2 (BCB4264_A1853).
3. 3-Hydroxy-3-methyl-2-oxobutanoic acid <=> (R)-2,3-Dihydroxy-3-methylbutanoate. (R)-2,3-Dihydroxy-3-methylbutanoate + NADP+ <=> 3-Hydroxy-3-methyl-2-oxobutanoic acid + NADPH + H+ (R04440, EC 1.1.1.86). Catalysed by ketol-acid reductoisomerase: ilvC1, ilvC2.
* Alternative to steps 2-3: (S)-2-Acetolactate => (R)-2,3-Dihydroxy-3-methylbutanoate. (R)-2,3-Dihydroxy-3-methylbutanoate + NADP+ <=> (S)-2-Acetolactate + NADPH + H+ (R04439, EC 1.1.1.86). Catalysed by ketol-acid reductoisomerase: ilvC1, ilvC2.
4. (R)-2,3-Dihydroxy-3-methylbutanoate <=> 3-Methyl-2-oxobutanoic acid. (R)-2,3-Dihydroxy-3-methylbutanoate <=> 3-Methyl-2-oxobutanoic acid + H2O (R04441, EC 4.2.1.9). Catalysed by dihydroxy-acid dehydratase: ilvD (BCB4264_A1854).
5. 3-Methyl-2-oxobutanoic acid <=> L-Valine. L-Valine + 2-Oxoglutarate <=> 3-Methyl-2-oxobutanoic acid + L-Glutamate (R01214, EC 2.6.1.42). Catalysed by branched-chain amino acid aminotransferase: ilvE1 (BCB4264_A1449), ilvE2 (BCB4264_A1850).
6. New starting compound: 2-Oxobutanoate <=> (S)-2-Aceto-2-hydroxybutanoate. Pyruvate + 2-Oxobutanoate <=> (S)-2-Aceto-2-hydroxybutanoate + CO2 (R08648, EC 2.2.1.6). Catalysed by acetolactate synthase I/II/III large subunit: alsS, ilvB, ilvB2; acetolactate synthase I/III small subunit: ilvN, BCB4264_A1852.
7. (S)-2-Aceto-2-hydroxybutanoate <=> (R)-3-Hydroxy-3-methyl-2-oxopentanoate (R05069, EC 1.1.1.86). Catalysed by ketol-acid reductoisomerase: ilvC1, ilvC2.
8. (R)-3-Hydroxy-3-methyl-2-oxopentanoate <=> (R)-2,3-Dihydroxy-3-methylpentanoate. (R)-2,3-Dihydroxy-3-methylpentanoate + NADP+ <=> (R)-3-Hydroxy-3-methyl-2-oxopentanoate + NADPH + H+ (R05068, EC 1.1.1.86). Catalysed by ketol-acid reductoisomerase: ilvC1, ilvC2.
9. (R)-2,3-Dihydroxy-3-methylpentanoate <=> (S)-3-Methyl-2-oxopentanoic acid. (R)-2,3-Dihydroxy-3-methylpentanoate <=> (S)-3-Methyl-2-oxopentanoic acid + H2O (R05070, EC 4.2.1.9). Catalysed by dihydroxy-acid dehydratase: ilvD.
10. (S)-3-Methyl-2-oxopentanoic acid <=> L-Isoleucine. L-Isoleucine + 2-Oxoglutarate <=> (S)-3-Methyl-2-oxopentanoic acid + L-Glutamate (R02199, EC 2.6.1.42). Catalysed by branched-chain amino acid aminotransferase: ilvE1, ilvE2.

[Histidine biosynthesis, PRPP => histidine (module M00026, complete in this genome)]
1. 5-Phospho-alpha-D-ribose 1-diphosphate <=> 1-(5-Phospho-D-ribosyl)-ATP. 1-(5-Phospho-D-ribosyl)-ATP + Diphosphate <=> ATP + 5-Phospho-alpha-D-ribose 1-diphosphate (R01071, EC 2.4.2.17). Catalysed by ATP phosphoribosyltransferase: hisG (BCB4264_A1458); ATP phosphoribosyltransferase regulatory subunit: hisZ (BCB4264_A1457).
2. 1-(5-Phospho-D-ribosyl)-ATP <=> Phosphoribosyl-AMP. 1-(5-Phospho-D-ribosyl)-ATP + H2O <=> Phosphoribosyl-AMP + Diphosphate (R04035, EC 3.6.1.31). Catalysed by phosphoribosyl-ATP pyrophosphohydrolase: hisI (BCB4264_A1465).
3. Phosphoribosyl-AMP <=> 5-(5-Phospho-D-ribosylaminoformimino)-1-(5-phosphoribosyl)-imidazole-4-carboxamide. Phosphoribosyl-AMP + H2O <=> 5-(5-Phospho-D-ribosylaminoformimino)-1-(5-phosphoribosyl)-imidazole-4-carboxamide (R04037, EC 3.5.4.19). Catalysed by phosphoribosyl-AMP cyclohydrolase: hisE (BCB4264_A1464).
4. 5-(5-Phospho-D-ribosylaminoformimino)-1-(5-phosphoribosyl)-imidazole-4-carboxamide <=> N-(5'-Phospho-D-1'-ribulosylformimino)-5-amino-1-(5''-phospho-D-ribosyl)-4-imidazolecarboxamide (R04640, EC 5.3.1.16). Catalysed by phosphoribosylformimino-5-aminoimidazole carboxamide ribotide isomerase: hisA (BCB4264_A1462).
5. N-(5'-Phospho-D-1'-ribulosylformimino)-5-amino-1-(5''-phospho-D-ribosyl)-4-imidazolecarboxamide <=> D-erythro-1-(Imidazol-4-yl)glycerol 3-phosphate. N-(5'-Phospho-D-1'-ribulosylformimino)-5-amino-1-(5''-phospho-D-ribosyl)-4-imidazolecarboxamide + L-Glutamine <=> D-erythro-1-(Imidazol-4-yl)glycerol 3-phosphate + 1-(5'-Phosphoribosyl)-5-amino-4-imidazolecarboxamide + L-Glutamate (R04558, EC 4.3.2.10). Catalysed by imidazole glycerol-phosphate synthase subunit HisF: hisF (BCB4264_A1463); imidazole glycerol-phosphate synthase subunit HisH: hisH (BCB4264_A1461).
6. D-erythro-1-(Imidazol-4-yl)glycerol 3-phosphate <=> 3-(Imidazol-4-yl)-2-oxopropyl phosphate. D-erythro-1-(Imidazol-4-yl)glycerol 3-phosphate <=> 3-(Imidazol-4-yl)-2-oxopropyl phosphate + H2O (R03457, EC 4.2.1.19). Catalysed by imidazoleglycerol-phosphate dehydratase: hisB (BCB4264_A1460).
7. 3-(Imidazol-4-yl)-2-oxopropyl phosphate <=> L-Histidinol phosphate. L-Histidinol phosphate + 2-Oxoglutarate <=> 3-(Imidazol-4-yl)-2-oxopropyl phosphate + L-Glutamate (R03243, EC 2.6.1.9). Catalysed by histidinol-phosphate aminotransferase: hisC1 (BCB4264_A1574), hisC2 (BCB4264_A2958).
8. L-Histidinol phosphate <=> L-Histidinol. L-Histidinol phosphate + H2O <=> L-Histidinol + Orthophosphate (R03013, EC 3.1.3.15). Catalysed by histidinol-phosphatase (PHP family): BCB4264_A1466.
9. L-Histidinol <=> L-Histidinal. L-Histidinol + NAD+ <=> L-Histidinal + NADH + H+ (R03012, EC 1.1.1.23). Catalysed by histidinol dehydrogenase: hisD (BCB4264_A1459).
10. L-Histidinal <=> L-Histidine. L-Histidinal + H2O + NAD+ <=> L-Histidine + NADH + H+ (R01163, EC 1.1.1.23). Catalysed by histidinol dehydrogenase: hisD.

[Riboflavin biosynthesis, plants and bacteria, GTP => riboflavin/FMN/FAD (module M00125, complete in this genome)]
1. GTP <=> 2,5-Diamino-6-(5-phospho-D-ribosylamino)pyrimidin-4(3H)-one. GTP + 4 H2O <=> Formate + 2,5-Diamino-6-(5-phospho-D-ribosylamino)pyrimidin-4(3H)-one + 2 Orthophosphate (R00425, EC 3.5.4.25). Catalysed by GTP cyclohydrolase II: BCB4264_A3398; 3,4-dihydroxy 2-butanone 4-phosphate synthase / GTP cyclohydrolase II: ribBA (BCB4264_A4222).
2. 2,5-Diamino-6-(5-phospho-D-ribosylamino)pyrimidin-4(3H)-one <=> 5-Amino-6-(5'-phosphoribosylamino)uracil. 2,5-Diamino-6-(5-phospho-D-ribosylamino)pyrimidin-4(3H)-one + H2O <=> 5-Amino-6-(5'-phosphoribosylamino)uracil + Ammonia (R03459, EC 3.5.4.26). Catalysed by diaminohydroxyphosphoribosylaminopyrimidine deaminase / 5-amino-6-(5-phosphoribosylamino)uracil reductase: ribD1 (BCB4264_A3397), ribD2 (BCB4264_A4220).
3. 5-Amino-6-(5'-phosphoribosylamino)uracil <=> 5-Amino-6-(5'-phospho-D-ribitylamino)uracil. 5-Amino-6-(5'-phospho-D-ribitylamino)uracil + NADP+ <=> 5-Amino-6-(5'-phosphoribosylamino)uracil + NADPH + H+ (R03458, EC 1.1.1.193). Catalysed by diaminohydroxyphosphoribosylaminopyrimidine deaminase / 5-amino-6-(5-phosphoribosylamino)uracil reductase: ribD1, ribD2.
4. 5-Amino-6-(5'-phospho-D-ribitylamino)uracil <=> 5-Amino-6-(1-D-ribitylamino)uracil. 5-Amino-6-(5'-phospho-D-ribitylamino)uracil + H2O <=> 5-Amino-6-(1-D-ribitylamino)uracil + Orthophosphate (R07280, EC 3.1.3.104). Catalysed by 5-amino-6-(5-phospho-D-ribitylamino)uracil phosphatase: BCB4264_A1220.
5. New starting compound: D-Ribulose 5-phosphate <=> L-3,4-Dihydroxybutan-2-one 4-phosphate. D-Ribulose 5-phosphate <=> L-3,4-Dihydroxybutan-2-one 4-phosphate + Formate (R07281, EC 4.1.99.12). Catalysed by 3,4-dihydroxy 2-butanone 4-phosphate synthase / GTP cyclohydrolase II: ribBA.
6. 5-Amino-6-(1-D-ribitylamino)uracil + L-3,4-Dihydroxybutan-2-one 4-phosphate <=> 6,7-Dimethyl-8-(D-ribityl)lumazine. 5-Amino-6-(1-D-ribitylamino)uracil + L-3,4-Dihydroxybutan-2-one 4-phosphate <=> 6,7-Dimethyl-8-(D-ribityl)lumazine + 2 H2O + Orthophosphate (R04457, EC 2.5.1.78). Catalysed by 6,7-dimethyl-8-ribityllumazine synthase: ribH (BCB4264_A4223).
7. 6,7-Dimethyl-8-(D-ribityl)lumazine <=> Riboflavin. 2 6,7-Dimethyl-8-(D-ribityl)lumazine <=> Riboflavin + 5-Amino-6-(1-D-ribitylamino)uracil (R00066, EC 2.5.1.9). Catalysed by riboflavin synthase: ribE (BCB4264_A4221).
8. Riboflavin <=> FMN. ATP + Riboflavin <=> ADP + FMN (R00549, EC 2.7.1.26). Catalysed by riboflavin kinase / FMN adenylyltransferase: ribF (BCB4264_A3907).
9. FMN <=> FAD. ATP + FMN <=> Diphosphate + FAD (R00161, EC 2.7.7.2). Catalysed by riboflavin kinase / FMN adenylyltransferase: ribF.

[Menaquinone biosynthesis, chorismate (+ polyprenyl-PP) => menaquinol (module M00116, complete in this genome)]
1. Chorismate <=> Isochorismate (R01717, EC 5.4.4.2). Catalysed by isochorismate synthase: bacC (BCB4264_A2334); menaquinone-specific isochorismate synthase: menF (BCB4264_A4987).
2. Isochorismate <=> 2-Succinyl-5-enolpyruvyl-6-hydroxy-3-cyclohexene-1-carboxylate. Isochorismate + 2-Oxoglutarate <=> 2-Succinyl-5-enolpyruvyl-6-hydroxy-3-cyclohexene-1-carboxylate + CO2 (R08165, EC 2.2.1.9). Catalysed by 2-succinyl-5-enolpyruvyl-6-hydroxy-3-cyclohexene-1-carboxylate synthase: menD (BCB4264_A4986).
3. 2-Succinyl-5-enolpyruvyl-6-hydroxy-3-cyclohexene-1-carboxylate <=> (1R,6R)-6-Hydroxy-2-succinylcyclohexa-2,4-diene-1-carboxylate. 2-Succinyl-5-enolpyruvyl-6-hydroxy-3-cyclohexene-1-carboxylate <=> (1R,6R)-6-Hydroxy-2-succinylcyclohexa-2,4-diene-1-carboxylate + Pyruvate (R08166, EC 4.2.99.20). Catalysed by 2-succinyl-6-hydroxy-2,4-cyclohexadiene-1-carboxylate synthase: menH (BCB4264_A4985).
4. (1R,6R)-6-Hydroxy-2-succinylcyclohexa-2,4-diene-1-carboxylate <=> 2-Succinylbenzoate. 2-Succinylbenzoate + H2O <=> (1R,6R)-6-Hydroxy-2-succinylcyclohexa-2,4-diene-1-carboxylate (R04031, EC 4.2.1.113). Catalysed by o-succinylbenzoate synthase: BCB4264_A4981.
5. 2-Succinylbenzoate <=> 2-Succinylbenzoyl-CoA. ATP + 2-Succinylbenzoate + CoA <=> AMP + Diphosphate + 2-Succinylbenzoyl-CoA (R04030, EC 6.2.1.26). Catalysed by o-succinylbenzoate---CoA ligase: BCB4264_A4982.
6. 2-Succinylbenzoyl-CoA <=> 1,4-Dihydroxy-2-naphthoyl-CoA. 2-Succinylbenzoyl-CoA <=> 1,4-Dihydroxy-2-naphthoyl-CoA + H2O (R07263, EC 4.1.3.36). Catalysed by naphthoate synthase: menB (BCB4264_A4984).
7. 1,4-Dihydroxy-2-naphthoyl-CoA <=> 1,4-Dihydroxy-2-naphthoate. 1,4-Dihydroxy-2-naphthoyl-CoA + H2O <=> 1,4-Dihydroxy-2-naphthoate + CoA (R07262, EC 3.1.2.28). Catalysed by 1,4-dihydroxy-2-naphthoyl-CoA hydrolase: BCB4264_A5047.
8. 1,4-Dihydroxy-2-naphthoate + all-trans-Polyprenyl diphosphate <=> Demethylmenaquinol. all-trans-Polyprenyl diphosphate + 1,4-Dihydroxy-2-naphthoate <=> Demethylmenaquinol + Diphosphate + CO2 (R10757, EC 2.5.1.74). Catalysed by 1,4-dihydroxy-2-naphthoate polyprenyltransferase: BCB4264_A3180, BCB4264_A4988.
9. Demethylmenaquinol <=> Menaquinol. Demethylmenaquinol + S-Adenosyl-L-methionine <=> Menaquinol + S-Adenosyl-L-homocysteine (R09736, EC 2.1.1.163). Catalysed by demethylmenaquinone methyltransferase / 2-methoxy-6-polyprenyl-1,4-benzoquinol methylase: menG (BCB4264_A1569).

[C5 isoprenoid biosynthesis, non-mevalonate pathway (module M00096, complete in this genome)]
1. D-Glyceraldehyde 3-phosphate + Pyruvate <=> 1-Deoxy-D-xylulose 5-phosphate. Pyruvate + D-Glyceraldehyde 3-phosphate <=> 1-Deoxy-D-xylulose 5-phosphate + CO2 (R05636, EC 2.2.1.7). Catalysed by 1-deoxy-D-xylulose-5-phosphate synthase: dxs (BCB4264_A4287).
2. 1-Deoxy-D-xylulose 5-phosphate <=> 2-C-Methyl-D-erythritol 4-phosphate. 2-C-Methyl-D-erythritol 4-phosphate + NADP+ <=> 1-Deoxy-D-xylulose 5-phosphate + NADPH + H+ (R05688, EC 1.1.1.267). Catalysed by 1-deoxy-D-xylulose-5-phosphate reductoisomerase: dxr1 (BCB4264_A3354), dxr2 (BCB4264_A3919).
3. 2-C-Methyl-D-erythritol 4-phosphate <=> 4-(Cytidine 5'-diphospho)-2-C-methyl-D-erythritol. 2-C-Methyl-D-erythritol 4-phosphate + CTP <=> 4-(Cytidine 5'-diphospho)-2-C-methyl-D-erythritol + Diphosphate (R05633, EC 2.7.7.60). Catalysed by 2-C-methyl-D-erythritol 4-phosphate cytidylyltransferase: ispD (BCB4264_A0106).
4. 4-(Cytidine 5'-diphospho)-2-C-methyl-D-erythritol <=> 2-Phospho-4-(cytidine 5'-diphospho)-2-C-methyl-D-erythritol. 4-(Cytidine 5'-diphospho)-2-C-methyl-D-erythritol + ATP <=> 2-Phospho-4-(cytidine 5'-diphospho)-2-C-methyl-D-erythritol + ADP (R05634, EC 2.7.1.148). Catalysed by 4-diphosphocytidyl-2-C-methyl-D-erythritol kinase: ispE (BCB4264_A0050).
5. 2-Phospho-4-(cytidine 5'-diphospho)-2-C-methyl-D-erythritol <=> 2-C-Methyl-D-erythritol 2,4-cyclodiphosphate. 2-Phospho-4-(cytidine 5'-diphospho)-2-C-methyl-D-erythritol <=> 2-C-Methyl-D-erythritol 2,4-cyclodiphosphate + CMP (R05637, EC 4.6.1.12). Catalysed by 2-C-methyl-D-erythritol 2,4-cyclodiphosphate synthase: ispF (BCB4264_A0107).
6. 2-C-Methyl-D-erythritol 2,4-cyclodiphosphate <=> 1-Hydroxy-2-methyl-2-butenyl 4-diphosphate. 2-C-Methyl-D-erythritol 2,4-cyclodiphosphate + 2 Reduced ferredoxin <=> 1-Hydroxy-2-methyl-2-butenyl 4-diphosphate + H2O + 2 Oxidized ferredoxin (R08689, EC 1.17.7.1). Catalysed by (E)-4-hydroxy-3-methylbut-2-enyl-diphosphate synthase: gcpE (BCB4264_A4396). Alternatively: 1-Hydroxy-2-methyl-2-butenyl 4-diphosphate + H2O + Oxidized flavodoxin <=> 2-C-Methyl-D-erythritol 2,4-cyclodiphosphate + Reduced flavodoxin (R10859, EC 1.17.7.3). Catalysed by (E)-4-hydroxy-3-methylbut-2-enyl-diphosphate synthase: gcpE.
7. 1-Hydroxy-2-methyl-2-butenyl 4-diphosphate <=> Isopentenyl diphosphate. 1-Hydroxy-2-methyl-2-butenyl 4-diphosphate + 2 Reduced ferredoxin + 2 H+ <=> Isopentenyl diphosphate + 2 Oxidized ferredoxin + H2O (R05884, EC 1.17.7.4). Catalysed by 4-hydroxy-3-methylbut-2-en-1-yl diphosphate reductase: lytB (BCB4264_A4405).
8. Isopentenyl diphosphate <=> Dimethylallyl diphosphate (R01123, EC 5.3.3.2). Catalysed by isopentenyl-diphosphate Delta-isomerase: BCB4264_A1554.

[Lysine biosynthesis, DAP aminotransferase pathway, aspartate => lysine (module M00527, complete in this genome)]
1. L-Aspartate <=> 4-Phospho-L-aspartate. ATP + L-Aspartate <=> ADP + 4-Phospho-L-aspartate (R00480, EC 2.7.2.4). Catalysed by aspartate kinase: dapG1 (BCB4264_A1821), dapG2 (BCB4264_A3898).
2. 4-Phospho-L-aspartate <=> L-Aspartate 4-semialdehyde. L-Aspartate 4-semialdehyde + Orthophosphate + NADP+ <=> 4-Phospho-L-aspartate + NADPH + H+ (R02291, EC 1.2.1.11). Catalysed by aspartate-semialdehyde dehydrogenase: asd (BCB4264_A2392), asd2 (BCB4264_A3899).
3. L-Aspartate 4-semialdehyde <=> (2S,4S)-4-Hydroxy-2,3,4,5-tetrahydrodipicolinate. L-Aspartate 4-semialdehyde + Pyruvate <=> (2S,4S)-4-Hydroxy-2,3,4,5-tetrahydrodipicolinate + H2O (R10147, EC 4.3.3.7). Catalysed by 4-hydroxy-tetrahydrodipicolinate synthase: dapA1 (BCB4264_A2844), dapA2 (BCB4264_A3897).
4. (2S,4S)-4-Hydroxy-2,3,4,5-tetrahydrodipicolinate <=> 2,3,4,5-Tetrahydrodipicolinate. 2,3,4,5-Tetrahydrodipicolinate + NAD+ + H2O <=> (2S,4S)-4-Hydroxy-2,3,4,5-tetrahydrodipicolinate + NADH + H+ (R04198, EC 1.17.1.8). Catalysed by 4-hydroxy-tetrahydrodipicolinate reductase: dapB (BCB4264_A1588). Alternatively: 2,3,4,5-Tetrahydrodipicolinate + NADP+ + H2O <=> (2S,4S)-4-Hydroxy-2,3,4,5-tetrahydrodipicolinate + NADPH + H+ (R04199, EC 1.17.1.8). Catalysed by 4-hydroxy-tetrahydrodipicolinate reductase: dapB.
5. 2,3,4,5-Tetrahydrodipicolinate <=> LL-2,6-Diaminoheptanedioate. LL-2,6-Diaminoheptanedioate + 2-Oxoglutarate <=> 2,3,4,5-Tetrahydrodipicolinate + L-Glutamate + H2O (R07613, EC 2.6.1.83). Catalysed by LL-diaminopimelate aminotransferase: BCB4264_A2916.
6. LL-2,6-Diaminoheptanedioate <=> meso-2,6-Diaminoheptanedioate (R02735, EC 5.1.1.7). Catalysed by diaminopimelate epimerase: dapF (BCB4264_A5076).
7. meso-2,6-Diaminoheptanedioate <=> L-Lysine. meso-2,6-Diaminoheptanedioate <=> L-Lysine + CO2 (R00451, EC 4.1.1.20). Catalysed by diaminopimelate decarboxylase: lysA (BCB4264_A1473).

[Siroheme biosynthesis, glutamyl-tRNA => siroheme (module M00846, complete in this genome)]
1. L-Glutamyl-tRNA(Glu) <=> (S)-4-Amino-5-oxopentanoate. L-Glutamyl-tRNA(Glu) + NADPH + H+ <=> (S)-4-Amino-5-oxopentanoate + tRNA(Glu) + NADP+ (R04109, EC 1.2.1.70). Catalysed by glutamyl-tRNA reductase: hemA (BCB4264_A4584).
2. (S)-4-Amino-5-oxopentanoate <=> 5-Aminolevulinate. 5-Aminolevulinate <=> (S)-4-Amino-5-oxopentanoate (R02272, EC 5.4.3.8). Catalysed by glutamate-1-semialdehyde 2,1-aminomutase: hemL1 (BCB4264_A0536), hemL2 (BCB4264_A4579).
3. 5-Aminolevulinate <=> Porphobilinogen. 2 5-Aminolevulinate <=> Porphobilinogen + 2 H2O (R00036, EC 4.2.1.24). Catalysed by porphobilinogen synthase: hemB (BCB4264_A4580).
4. Porphobilinogen <=> Hydroxymethylbilane. 4 Porphobilinogen + H2O <=> Hydroxymethylbilane + 4 Ammonia (R00084, EC 2.5.1.61). Catalysed by hydroxymethylbilane synthase: hemC (BCB4264_A4582).
5. Hydroxymethylbilane <=> Uroporphyrinogen III. Hydroxymethylbilane <=> Uroporphyrinogen III + H2O (R03165, EC 4.2.1.75). Catalysed by uroporphyrinogen-III synthase: hemD (BCB4264_A4581); uroporphyrinogen III methyltransferase / synthase: BCB4264_A2150.
6. Uroporphyrinogen III <=> Precorrin 2. 2 S-Adenosyl-L-methionine + Uroporphyrinogen III <=> 2 S-Adenosyl-L-homocysteine + Precorrin 2 (R03194, EC 2.1.1.107). Catalysed by uroporphyrin-III C-methyltransferase: cysG (BCB4264_A1481); uroporphyrinogen III methyltransferase / synthase: BCB4264_A2150.
7. Precorrin 2 <=> Sirohydrochlorin. Precorrin 2 + NAD+ <=> Sirohydrochlorin + NADH + H+ (R03947, EC 1.3.1.76). Catalysed by precorrin-2 dehydrogenase: BCB4264_A1483, BCB4264_A2148.
8. Sirohydrochlorin <=> Siroheme. Siroheme + 2 H+ <=> Fe2+ + Sirohydrochlorin (R02864, EC 4.99.1.4). Catalysed by sirohydrochlorin ferrochelatase: BCB4264_A1482.

[Shikimate pathway, phosphoenolpyruvate + erythrose-4P => chorismate (module M00022, complete in this genome)]
1. Phosphoenolpyruvate + D-Erythrose 4-phosphate <=> 2-Dehydro-3-deoxy-D-arabino-heptonate 7-phosphate. Phosphoenolpyruvate + D-Erythrose 4-phosphate + H2O <=> 2-Dehydro-3-deoxy-D-arabino-heptonate 7-phosphate + Orthophosphate (R01826, EC 2.5.1.54). Catalysed by 3-deoxy-7-phosphoheptulonate synthase / chorismate mutase: BCB4264_A2960, aroF (BCB4264_A4791).
2. 2-Dehydro-3-deoxy-D-arabino-heptonate 7-phosphate <=> 3-Dehydroquinate. 2-Dehydro-3-deoxy-D-arabino-heptonate 7-phosphate <=> 3-Dehydroquinate + Orthophosphate (R03083, EC 4.2.3.4). Catalysed by 3-dehydroquinate synthase: aroB (BCB4264_A1573).
3. 3-Dehydroquinate <=> 3-Dehydroshikimate. 3-Dehydroquinate <=> 3-Dehydroshikimate + H2O (R03084, EC 4.2.1.10). Catalysed by 3-dehydroquinate dehydratase II: aroQ (BCB4264_A4309).
4. 3-Dehydroshikimate <=> Shikimate. Shikimate + NADP+ <=> 3-Dehydroshikimate + NADPH + H+ (R02413, EC 1.1.1.25). Catalysed by shikimate dehydrogenase: aroE (BCB4264_A4454).
5. Shikimate <=> Shikimate 3-phosphate. ATP + Shikimate <=> ADP + Shikimate 3-phosphate (R02412, EC 2.7.1.71). Catalysed by shikimate kinase: aroK (BCB4264_A4347).
6. Shikimate 3-phosphate <=> 5-O-(1-Carboxyvinyl)-3-phosphoshikimate. Phosphoenolpyruvate + Shikimate 3-phosphate <=> Orthophosphate + 5-O-(1-Carboxyvinyl)-3-phosphoshikimate (R03460, EC 2.5.1.19). Catalysed by 3-phosphoshikimate 1-carboxyvinyltransferase: aroA (BCB4264_A2956).
7. 5-O-(1-Carboxyvinyl)-3-phosphoshikimate <=> Chorismate. 5-O-(1-Carboxyvinyl)-3-phosphoshikimate <=> Chorismate + Orthophosphate (R01714, EC 4.2.3.5). Catalysed by chorismate synthase: aroC1 (BCB4264_A1572), aroC2 (BCB4264_A2959).

[Tryptophan biosynthesis, chorismate => tryptophan (module M00023, complete in this genome)]
1. Chorismate <=> Anthranilate. Chorismate + Ammonia <=> Anthranilate + Pyruvate + H2O (R00985, EC 4.1.3.27). Catalysed by anthranilate synthase component I: trpE (BCB4264_A1291); anthranilate synthase component II: BCB4264_A1292. Alternatively: Chorismate + L-Glutamine <=> Anthranilate + Pyruvate + L-Glutamate (R00986, EC 4.1.3.27). Catalysed by anthranilate synthase component I: trpE; anthranilate synthase component II: BCB4264_A1292.
2. Anthranilate <=> N-(5-Phospho-D-ribosyl)anthranilate. N-(5-Phospho-D-ribosyl)anthranilate + Diphosphate <=> Anthranilate + 5-Phospho-alpha-D-ribose 1-diphosphate (R01073, EC 2.4.2.18). Catalysed by anthranilate phosphoribosyltransferase: trpD (BCB4264_A1293).
3. N-(5-Phospho-D-ribosyl)anthranilate <=> 1-(2-Carboxyphenylamino)-1-deoxy-D-ribulose 5-phosphate (R03509, EC 5.3.1.24). Catalysed by phosphoribosylanthranilate isomerase: trpF (BCB4264_A1295).
4. 1-(2-Carboxyphenylamino)-1-deoxy-D-ribulose 5-phosphate <=> Indoleglycerol phosphate. 1-(2-Carboxyphenylamino)-1-deoxy-D-ribulose 5-phosphate <=> Indoleglycerol phosphate + CO2 + H2O (R03508, EC 4.1.1.48). Catalysed by indole-3-glycerol phosphate synthase: BCB4264_A1294.
5. Indoleglycerol phosphate <=> L-Tryptophan. L-Serine + Indoleglycerol phosphate <=> L-Tryptophan + D-Glyceraldehyde 3-phosphate + H2O (R02722, EC 4.2.1.20). Catalysed by tryptophan synthase alpha chain: trpA (BCB4264_A1297); tryptophan synthase beta chain: trpB (BCB4264_A1296).

[Glyoxylate cycle (module M00012, complete in this genome)]
1. Acetyl-CoA + Oxaloacetate <=> Citrate. Citrate + CoA <=> Acetyl-CoA + H2O + Oxaloacetate (R00351, EC 2.3.3.1, 2.3.3.5). Catalysed by citrate synthase: mmgD (BCB4264_A2315), citZ (BCB4264_A4704).
2. Citrate <=> cis-Aconitate. Citrate <=> cis-Aconitate + H2O (R01325, EC 4.2.1.3). Catalysed by aconitate hydratase: acnA (BCB4264_A3724).
3. cis-Aconitate <=> Isocitrate. Isocitrate <=> cis-Aconitate + H2O (R01900, EC 4.2.1.3). Catalysed by aconitate hydratase: acnA.
4. Isocitrate <=> Glyoxylate. Isocitrate <=> Succinate + Glyoxylate (R00479, EC 4.1.3.1). Catalysed by isocitrate/methylisocitrate lyase: aceA (BCB4264_A1182).
5. Acetyl-CoA + Glyoxylate <=> (S)-Malate. (S)-Malate + CoA <=> Acetyl-CoA + H2O + Glyoxylate (R00472, EC 2.3.3.9). Catalysed by malate synthase: aceB (BCB4264_A1181).
6. (S)-Malate <=> Oxaloacetate. (S)-Malate + NAD+ <=> Oxaloacetate + NADH + H+ (R00342, EC 1.1.1.37). Catalysed by malate dehydrogenase: mdh (BCB4264_A4702).

[Threonine biosynthesis, aspartate => homoserine => threonine (module M00018, complete in this genome)]
1. L-Aspartate <=> 4-Phospho-L-aspartate. Reaction R00480 (dapG1, dapG2), as in step 1 of module M00527.
2. 4-Phospho-L-aspartate <=> L-Aspartate 4-semialdehyde. Reaction R02291 (asd, asd2), as in step 2 of module M00527.
3. L-Aspartate 4-semialdehyde <=> L-Homoserine. L-Homoserine + NAD+ <=> L-Aspartate 4-semialdehyde + NADH + H+ (R01773, EC 1.1.1.3). Catalysed by homoserine dehydrogenase: hom1 (BCB4264_A1970), BCB4264_A2580, hom2 (BCB4264_A5527). Alternatively: L-Homoserine + NADP+ <=> L-Aspartate 4-semialdehyde + NADPH + H+ (R01775, EC 1.1.1.3). Catalysed by homoserine dehydrogenase: hom1, BCB4264_A2580, hom2.
4. L-Homoserine <=> O-Phospho-L-homoserine. ATP + L-Homoserine <=> ADP + O-Phospho-L-homoserine (R01771, EC 2.7.1.39). Catalysed by homoserine kinase: thrB (BCB4264_A1972).
5. O-Phospho-L-homoserine <=> L-Threonine. O-Phospho-L-homoserine + H2O <=> L-Threonine + Orthophosphate (R01466, EC 4.2.3.1). Catalysed by threonine synthase: thrC (BCB4264_A1971).

[Petrobactin biosynthesis, spermidine => petrobactin (module M01060, complete in this genome)]
1. 3-Dehydroshikimate <=> 3,4-Dihydroxybenzoate. 3-Dehydroshikimate <=> 3,4-Dihydroxybenzoate + H2O (R01627, EC 4.2.1.118). Catalysed by 3-dehydroshikimate dehydratase: asbF (BCB4264_A1988).
2. 3,4-Dihydroxybenzoate => (3,4-Dihydroxybenzoyl)adenylate. ATP + 3,4-Dihydroxybenzoate <=> Diphosphate + (3,4-Dihydroxybenzoyl)adenylate (R12576, EC 6.2.1.62). Catalysed by 3,4-dihydroxybenzoate---[aryl-carrier protein] ligase: asbC (BCB4264_A1985).
3. (3,4-Dihydroxybenzoyl)adenylate => 3,4-Dihydroxybenzoyl-[aryl-carrier protein]. (3,4-Dihydroxybenzoyl)adenylate + Aryl-carrier protein <=> AMP + 3,4-Dihydroxybenzoyl-[aryl-carrier protein] (R12577, EC 6.2.1.62). Catalysed by 3,4-dihydroxybenzoate---[aryl-carrier protein] ligase: asbC.
4. New starting compound: Spermidine + Citrate => N-Citryl-spermidine. Spermidine + Citrate + ATP <=> N-Citryl-spermidine + AMP + Diphosphate (R12596, EC 6.3.2.-). Catalysed by spermidine-citrate ligase: asbA (BCB4264_A1983).
5. N-Citryl-spermidine => N8,N'8-Citryl-bis(spermidine). N-Citryl-spermidine + Spermidine + ATP <=> N8,N'8-Citryl-bis(spermidine) + AMP + Diphosphate (R12598, EC 6.3.2.-). Catalysed by 3,4-dihydroxybenzoyl-citryl-spermidine/N-citryl-spermidine--spermidine ligase: asbB (BCB4264_A1984).
6. N8,N'8-Citryl-bis(spermidine) => N1-(3,4-Dihydroxybenzoyl)-N8,N'8-citryl-bis(spermidine). N8,N'8-Citryl-bis(spermidine) + 3,4-Dihydroxybenzoyl-[aryl-carrier protein] <=> N1-(3,4-Dihydroxybenzoyl)-N8,N'8-citryl-bis(spermidine) + Aryl-carrier protein (R12600). Catalysed by petrobactin synthase: asbE (BCB4264_A1987).
7. From the product of step 4: N-Citryl-spermidine + 3,4-Dihydroxybenzoyl-[aryl-carrier protein] => N1-(3,4-Dihydroxybenzoyl)-N8-citryl spermidine. N-Citryl-spermidine + 3,4-Dihydroxybenzoyl-[aryl-carrier protein] <=> N1-(3,4-Dihydroxybenzoyl)-N8-citryl spermidine + Aryl-carrier protein (R12597). Catalysed by petrobactin synthase: asbE.
8. N1-(3,4-Dihydroxybenzoyl)-N8-citryl spermidine => N1-(3,4-Dihydroxybenzoyl)-N8,N'8-citryl-bis(spermidine). N1-(3,4-Dihydroxybenzoyl)-N8-citryl spermidine + Spermidine + ATP <=> N1-(3,4-Dihydroxybenzoyl)-N8,N'8-citryl-bis(spermidine) + AMP + Diphosphate (R12599, EC 6.3.2.-). Catalysed by 3,4-dihydroxybenzoyl-citryl-spermidine/N-citryl-spermidine--spermidine ligase: asbB.
9. N1-(3,4-Dihydroxybenzoyl)-N8,N'8-citryl-bis(spermidine) => Petrobactin. N1-(3,4-Dihydroxybenzoyl)-N8,N'8-citryl-bis(spermidine) + 3,4-Dihydroxybenzoyl-[aryl-carrier protein] <=> Petrobactin + Aryl-carrier protein (R12601). Catalysed by petrobactin synthase: asbE.

[Pantothenate biosynthesis, valine/L-aspartate => pantothenate (module M00119, complete in this genome)]
1. L-Valine <=> 3-Methyl-2-oxobutanoic acid. Reaction R01214 (ilvE1, ilvE2), as in step 5 of module M00019.
2. 3-Methyl-2-oxobutanoic acid <=> 2-Dehydropantoate. 5,10-Methylenetetrahydrofolate + 3-Methyl-2-oxobutanoic acid + H2O <=> Tetrahydrofolate + 2-Dehydropantoate (R01226, EC 2.1.2.11). Catalysed by 3-methyl-2-oxobutanoate hydroxymethyltransferase: panB (BCB4264_A1595).
3. 2-Dehydropantoate <=> (R)-Pantoate. (R)-Pantoate + NADP+ <=> 2-Dehydropantoate + NADPH + H+ (R02472, EC 1.1.1.169). Catalysed by 2-dehydropantoate 2-reductase: panE1 (BCB4264_A1877), panE2 (BCB4264_A4021).
4. New starting compound: L-Aspartate <=> beta-Alanine. L-Aspartate <=> beta-Alanine + CO2 (R00489, EC 4.1.1.11). Catalysed by aspartate 1-decarboxylase: panD (BCB4264_A1597).
5. (R)-Pantoate + beta-Alanine <=> Pantothenate. ATP + (R)-Pantoate + beta-Alanine <=> AMP + Diphosphate + Pantothenate (R02473, EC 6.3.2.1). Catalysed by pantoate--beta-alanine ligase: panC (BCB4264_A1596).

[Leucine biosynthesis, 2-oxoisovalerate => 2-oxoisocaproate (module M00432, complete in this genome)]
1. 3-Methyl-2-oxobutanoic acid + Acetyl-CoA <=> alpha-Isopropylmalate. alpha-Isopropylmalate + CoA <=> Acetyl-CoA + 3-Methyl-2-oxobutanoic acid + H2O (R01213, EC 2.3.3.13). Catalysed by 2-isopropylmalate synthase: leuA (BCB4264_A1453).
2. alpha-Isopropylmalate <=> (2R,3S)-3-Isopropylmalate. alpha-Isopropylmalate <=> 2-Isopropylmaleate + H2O (R03968, EC 4.2.1.33). Catalysed by 3-isopropylmalate/(R)-2-methylmalate dehydratase large subunit: leuC (BCB4264_A1455); 3-isopropylmalate/(R)-2-methylmalate dehydratase small subunit: leuD (BCB4264_A1456). Then: (2R,3S)-3-Isopropylmalate <=> 2-Isopropylmaleate + H2O (R04001, EC 4.2.1.33). Catalysed by 3-isopropylmalate/(R)-2-methylmalate dehydratase large subunit: leuC; 3-isopropylmalate/(R)-2-methylmalate dehydratase small subunit: leuD.
